De Novo Triacylglycerol Biosynthesis TG(a-21:0/12:0/18:0) (SMP0106666, PW107707)

Organism: Rattus norvegicus
Category: Metabolic

Summary
A triglyceride (TG, triacylglycerol, TAG, or triacylglyceride) is an ester derived from glycerol and three fatty acids. Triglycerides are the main constituents of body fat in humans and other animals, as well as vegetable fat. They are also present in the blood to enable the bidirectional transference of adipose fat and blood glucose from the liver, and are a major component of human skin oils (Wikipedia). De novo biosynthesis of triglycerides is also known as the phosphatidic acid pathway, and it is mainly associated with the liver and adipose tissue. All membrane-localized enzymes are coloured dark green in the image. First, dihydroxyacetone phosphate (or glycerone phosphate) from glycolysis is used by the cytosolic enzyme glycerol-3-phosphate dehydrogenase [NAD(+)] to synthesize sn-glycerol 3-phosphate. Second, the mitochondrial outer membrane enzyme glycerol-3-phosphate acyltransferase esterifies an acyl-group to the sn-1 position of sn-glycerol 3-phosphate to form 1-acyl-sn-glycerol 3-phosphate (lysophosphatidic acid or LPA). The next three steps are localized to the endoplasmic reticulum membrane. The enzyme 1-acyl-sn-glycerol-3-phosphate acyltransferase converts LPA into phosphatidic acid (1,2-diacyl-sn-glycerol 3-phosphate) by esterifying an acyl-group to the sn-2 position of the glycerol backbone. Next, magnesium-dependent phosphatidate phosphatase catalyzes the conversion of phosphatidic acid into diacylglycerol. Last, the enzyme diacylglycerol O-acyltransferase synthesizes triacylglycerol from diacylglycerol and a fatty acyl-CoA.

Steps
1. NADH + Dihydroxyacetone phosphate + Hydrogen Ion => NAD + Glycerol 3-phosphate; enzyme: Glycerol-3-phosphate dehydrogenase [NAD(+)], cytoplasmic (Gpd1l)
2. Anteisoheneicosanoyl-CoA + Glycerol 3-phosphate => Coenzyme A + LPA(a-21:0/0:0); enzyme: Glycerol-3-phosphate acyltransferase 2, mitochondrial (Gpat2)
3. Transport: LPA(a-21:0/0:0) [Mitochondrial Outer Membrane] => LPA(a-21:0/0:0) [Endoplasmic Reticulum Membrane]
4. Lauroyl-CoA + LPA(a-21:0/0:0) => Coenzyme A + PA(a-21:0/12:0); enzyme: 1-acylglycerol-3-phosphate O-acyltransferase 1
5. PA(a-21:0/12:0) + Water => DG(a-21:0/12:0/0:0) + Phosphate; enzyme: Lipin 2
6. DG(a-21:0/12:0/0:0) + Stearoyl-CoA => Coenzyme A + TG(a-21:0/12:0/18:0); enzyme: Diacylglycerol O-acyltransferase (Dgat1)

Linked pathways
Glycolysis via Dihydroxyacetone phosphate

Proteins
Glycerol-3-phosphate dehydrogenase [NAD(+)] (Gpd1l, D3ZAP9); Glycerol-3-phosphate acyltransferase 2, mitochondrial (Gpat2, D3ZI76); 1-acylglycerol-3-phosphate O-acyltransferase 1; Lipin 2; Diacylglycerol O-acyltransferase 1 (Dgat1, Q9ERM3)

Metabolites
Anteisoheneicosanoyl-CoA; Coenzyme A; DG(a-21:0/12:0/0:0); Dihydroxyacetone phosphate; Glycerol 3-phosphate; Hydrogen Ion; LPA(a-21:0/0:0); Lauroyl-CoA; NAD; NADH; PA(a-21:0/12:0); Phosphate; Stearoyl-CoA; TG(a-21:0/12:0/18:0); Water